# Porphyrin metabolism - Pseudomonas syringae CC1557
KEGG pathway psyr00860
Organism: Pseudomonas syringae CC1557 (Prokaryotes > Bacteria > other Gammaproteobacteria > Pseudomonas)
Projected from a reference pathway through KEGG orthologs, so not all of it need apply to this organism.
Class: Metabolism > Metabolism of cofactors and vitamins

Porphyrins are a group of chemical compounds with the backbone ring structure consisting of four linked pyrrole units. Metal complexes of porphyrins, as well as those of corrinoids with the one-carbon shorter ring structure, play important biological roles. They include iron-containing heme, magnesium-containing chlorophyll, nickel-containing coenzyme F430 and cobalt-containing cobamide (such as vitamin B12 coenzyme) as shown in this map.

Heme biosynthesis, plants and bacteria, glutamate => heme (module M00121, complete in this genome)
1. L-Glutamate => L-Glutamyl-tRNA(Glu). tRNA(Glu) + L-Glutamate + ATP <=> L-Glutamyl-tRNA(Glu) + Diphosphate + AMP (R05578, EC 6.1.1.17). Catalysed by glutamyl-tRNA synthetase: N018_09195.
2. L-Glutamyl-tRNA(Glu) => (S)-4-Amino-5-oxopentanoate. L-Glutamyl-tRNA(Glu) + NADPH + H+ <=> (S)-4-Amino-5-oxopentanoate + tRNA(Glu) + NADP+ (R04109, EC 1.2.1.70). Catalysed by glutamyl-tRNA reductase: N018_20910.
3. (S)-4-Amino-5-oxopentanoate => 5-Aminolevulinate. 5-Aminolevulinate <=> (S)-4-Amino-5-oxopentanoate (R02272, EC 5.4.3.8). Catalysed by glutamate-1-semialdehyde 2,1-aminomutase: N018_22515, N018_14425.
4. 5-Aminolevulinate => Porphobilinogen. 2 5-Aminolevulinate <=> Porphobilinogen + 2 H2O (R00036, EC 4.2.1.24). Catalysed by porphobilinogen synthase: N018_24255.
5. Porphobilinogen => Hydroxymethylbilane. 4 Porphobilinogen + H2O <=> Hydroxymethylbilane + 4 Ammonia (R00084, EC 2.5.1.61). Catalysed by hydroxymethylbilane synthase: N018_00320.
6. Hydroxymethylbilane => Uroporphyrinogen III. Hydroxymethylbilane <=> Uroporphyrinogen III + H2O (R03165, EC 4.2.1.75). Catalysed by uroporphyrinogen-III synthase: N018_00315.
7. Uroporphyrinogen III => Coproporphyrinogen III. Uroporphyrinogen III <=> Coproporphyrinogen III + 4 CO2 (R03197, EC 4.1.1.37). Catalysed by uroporphyrinogen decarboxylase: hemE (N018_01970).
8. Coproporphyrinogen III => Protoporphyrinogen IX. Coproporphyrinogen III + Oxygen <=> Protoporphyrinogen IX + 2 CO2 + 2 H2O (R03220, EC 1.3.3.3). Catalysed by coproporphyrinogen III oxidase: N018_00105. Alternatively: Coproporphyrinogen III + 2 S-Adenosyl-L-methionine <=> Protoporphyrinogen IX + 2 CO2 + 2 L-Methionine + 2 5'-Deoxyadenosine (R06895, EC 1.3.98.3). Catalysed by oxygen-independent coproporphyrinogen III oxidase: N018_08410.
9. Protoporphyrinogen IX => Protoporphyrin. Protoporphyrinogen IX + 3 Acceptor <=> Protoporphyrin + 3 Reduced acceptor (R12605, EC 1.3.99.-). Catalysed by protoporphyrinogen IX oxidase: N018_02875.
10. Protoporphyrin => Heme. Protoporphyrin + Fe2+ <=> Heme + 2 H+ (R00310, EC 4.98.1.1). Catalysed by protoporphyrin/coproporphyrin ferrochelatase: N018_20815.

Cobalamin biosynthesis, cobyrinate a,c-diamide => cobalamin (module M00122, complete in this genome)
1. Cob(II)yrinate a,c diamide => Adenosyl cobyrinate a,c diamide. 2 ATP + 2 Cob(II)yrinate a,c diamide + [Reduced NADPH---hemoprotein reductase] <=> 2 Triphosphate + 2 Adenosyl cobyrinate a,c diamide + [Oxidized NADPH---hemoprotein reductase] (R12184, EC 2.5.1.17). Catalysed by cob(I)alamin adenosyltransferase: N018_04770; cob(I)alamin adenosyltransferase: N018_07005.
2. Adenosyl cobyrinate a,c diamide => Adenosyl cobyrinate hexaamide. Adenosyl cobyrinate a,c diamide + 4 L-Glutamine + 4 ATP + 4 H2O <=> Adenosyl cobyrinate hexaamide + 4 L-Glutamate + 4 Orthophosphate + 4 ADP (R05225, EC 6.3.5.10). Catalysed by adenosylcobyric acid synthase: N018_07030.
3. Adenosyl cobyrinate hexaamide => Adenosyl cobinamide. ATP + Adenosyl cobyrinate hexaamide + (R)-1-Aminopropan-2-ol <=> ADP + Orthophosphate + Adenosyl cobinamide (R07302, EC 6.3.1.10). Catalysed by cobalamin biosynthesis protein CobC: N018_07025; adenosylcobinamide-phosphate synthase: N018_07020.
4. Adenosyl cobinamide => Adenosyl cobinamide phosphate. Adenosyl cobinamide + ATP <=> Adenosyl cobinamide phosphate + ADP (R05221, EC 2.7.1.156). Catalysed by adenosylcobinamide kinase / adenosylcobinamide-phosphate guanylyltransferase: N018_07035. Alternatively: Adenosyl cobinamide + GTP <=> Adenosyl cobinamide phosphate + GDP (R06558, EC 2.7.1.156). Catalysed by adenosylcobinamide kinase / adenosylcobinamide-phosphate guanylyltransferase: N018_07035.
- Alternative to steps 3-4: Adenosyl cobyrinate hexaamide => Adenosyl cobinamide phosphate. Adenosyl cobyrinate hexaamide + D-1-Aminopropan-2-ol O-phosphate + ATP <=> Adenosyl cobinamide phosphate + ADP + Orthophosphate (R06529, EC 6.3.1.10). Catalysed by cobalamin biosynthesis protein CobC: N018_07025; adenosylcobinamide-phosphate synthase: N018_07020.
5. Adenosyl cobinamide phosphate => Adenosine-GDP-cobinamide. Adenosyl cobinamide phosphate + GTP <=> Adenosine-GDP-cobinamide + Diphosphate (R05222, EC 2.7.7.62). Catalysed by adenosylcobinamide kinase / adenosylcobinamide-phosphate guanylyltransferase: N018_07035.
6. New starting compound: Dimethylbenzimidazole => N1-(5-Phospho-alpha-D-ribosyl)-5,6-dimethylbenzimidazole. Nicotinate D-ribonucleotide + Dimethylbenzimidazole <=> Nicotinate + N1-(5-Phospho-alpha-D-ribosyl)-5,6-dimethylbenzimidazole + H+ (R04148, EC 2.4.2.21). Catalysed by nicotinate-nucleotide--dimethylbenzimidazole phosphoribosyltransferase: N018_07040.
7. N1-(5-Phospho-alpha-D-ribosyl)-5,6-dimethylbenzimidazole => alpha-Ribazole. N1-(5-Phospho-alpha-D-ribosyl)-5,6-dimethylbenzimidazole + H2O <=> alpha-Ribazole + Orthophosphate (R04594, EC 3.1.3.73). Catalysed by alpha-ribazole phosphatase: N018_07045.
8. Adenosine-GDP-cobinamide + alpha-Ribazole => Cobamide coenzyme. Cobamide coenzyme + GMP <=> Adenosine-GDP-cobinamide + alpha-Ribazole (R05223, EC 2.7.8.26). Catalysed by adenosylcobinamide-GDP ribazoletransferase: N018_07050.

Siroheme biosynthesis, glutamyl-tRNA => siroheme (module M00846, complete in this genome)
1. L-Glutamyl-tRNA(Glu) => (S)-4-Amino-5-oxopentanoate. Reaction R04109 (N018_20910), as in step 2 of module M00121.
2. (S)-4-Amino-5-oxopentanoate => 5-Aminolevulinate. Reaction R02272 (N018_22515, N018_14425), as in step 3 of module M00121.
3. 5-Aminolevulinate => Porphobilinogen. Reaction R00036 (N018_24255), as in step 4 of module M00121.
4. Porphobilinogen => Hydroxymethylbilane. Reaction R00084 (N018_00320), as in step 5 of module M00121.
5. Hydroxymethylbilane => Uroporphyrinogen III. Reaction R03165 (N018_00315), as in step 6 of module M00121.
6. Uroporphyrinogen III => Precorrin 2. 2 S-Adenosyl-L-methionine + Uroporphyrinogen III <=> 2 S-Adenosyl-L-homocysteine + Precorrin 2 (R03194, EC 2.1.1.107). Catalysed by uroporphyrin-III C-methyltransferase / precorrin-2 dehydrogenase / sirohydrochlorin ferrochelatase: N018_15955; uroporphyrin-III C-methyltransferase: N018_09810; uroporphyrin-III C-methyltransferase: N018_00310.
7. Precorrin 2 => Sirohydrochlorin. Precorrin 2 + NAD+ <=> Sirohydrochlorin + NADH + H+ (R03947, EC 1.3.1.76). Catalysed by uroporphyrin-III C-methyltransferase / precorrin-2 dehydrogenase / sirohydrochlorin ferrochelatase: N018_15955.
8. Sirohydrochlorin => Siroheme. Siroheme + 2 H+ <=> Fe2+ + Sirohydrochlorin (R02864, EC 4.99.1.4). Catalysed by uroporphyrin-III C-methyltransferase / precorrin-2 dehydrogenase / sirohydrochlorin ferrochelatase: N018_15955.

Cobalamin biosynthesis, anaerobic, uroporphyrinogen III => sirohydrochlorin => cobyrinate a,c-diamide (module M00924, partly present)
1. Uroporphyrinogen III => Precorrin 2. Reaction R03194 (N018_15955, N018_09810, N018_00310), as in step 6 of module M00846.
2. Precorrin 2 => Sirohydrochlorin. Reaction R03947 (N018_15955), as in step 7 of module M00846.
3. Sirohydrochlorin => Cobalt-sirohydrochlorin. Reaction R05807. No gene is listed for this step.
4. Cobalt-sirohydrochlorin => Cobalt-factor III. Cobalt-sirohydrochlorin + S-Adenosyl-L-methionine <=> Cobalt-factor III + S-Adenosyl-L-homocysteine (R05808, EC 2.1.1.151). Catalysed by precorrin-2/cobalt-factor-2 C20-methyltransferase: N018_22875.
5. Cobalt-factor III => Cobalt-precorrin 4. S-Adenosyl-L-methionine + Cobalt-factor III + Reduced acceptor <=> S-Adenosyl-L-homocysteine + Cobalt-precorrin 4 + Acceptor (R11580, EC 2.1.1.272). Catalysed by cobalt-precorrin 5A hydrolase / cobalt-factor III methyltransferase / precorrin-3B C17-methyltransferase: N018_22870.
6. Cobalt-precorrin 4 => Cobalt-precorrin 5A. Cobalt-precorrin 4 + S-Adenosyl-L-methionine <=> Cobalt-precorrin 5A + S-Adenosyl-L-homocysteine (R05810, EC 2.1.1.271). Catalysed by precorrin-4/cobalt-precorrin-4 C11-methyltransferase: N018_11445.
7. Cobalt-precorrin 5A => Cobalt-precorrin 5B. Cobalt-precorrin 5A + H2O <=> Cobalt-precorrin 5B + Acetaldehyde (R07772, EC 3.7.1.12). Catalysed by cobalt-precorrin 5A hydrolase: N018_11450; cobalt-precorrin 5A hydrolase / cobalt-factor III methyltransferase / precorrin-3B C17-methyltransferase: N018_22870.
8. Cobalt-precorrin 5B => Cobalt-precorrin 6. Cobalt-precorrin 5B + S-Adenosyl-L-methionine <=> Cobalt-precorrin 6 + S-Adenosyl-L-homocysteine (R07773, EC 2.1.1.195). Catalysed by cobalt-precorrin-5B (C1)-methyltransferase: N018_22895.
9. Cobalt-precorrin 6 => Cobalt-dihydro-precorrin 6. Cobalt-precorrin 6 + NADH + H+ <=> Cobalt-dihydro-precorrin 6 + NAD+ (R05812, EC 1.3.1.106). Catalysed by precorrin-6A/cobalt-precorrin-6A reductase: N018_22900.
10. Cobalt-dihydro-precorrin 6 => Cobalt-precorrin 7. Cobalt-dihydro-precorrin 6 + S-Adenosyl-L-methionine <=> Cobalt-precorrin 7 + S-Adenosyl-L-homocysteine + CO2 (R07774, EC 2.1.1.196). Catalysed by precorrin-6B C5,15-methyltransferase / cobalt-precorrin-6B C5,C15-methyltransferase: N018_22890.
11. Cobalt-precorrin 7 => Cobalt-precorrin 8. Cobalt-precorrin 7 + S-Adenosyl-L-methionine <=> Cobalt-precorrin 8 + S-Adenosyl-L-homocysteine (R07775, EC 2.1.1.289). Catalysed by precorrin-6B C5,15-methyltransferase / cobalt-precorrin-6B C5,C15-methyltransferase: N018_22890.
12. Cobalt-precorrin 8 <=> Cobyrinate (R05814, EC 5.4.99.60). Catalysed by precorrin-8X/cobalt-precorrin-8 methylmutase: cobH (N018_22880).
13. Cobyrinate => Cob(II)yrinate a,c diamide. Cobyrinate + 2 L-Glutamine + 2 ATP + 2 H2O <=> Cob(II)yrinate a,c diamide + 2 L-Glutamate + 2 ADP + 2 Orthophosphate (R05815, EC 6.3.5.11). Catalysed by cobyrinic acid a,c-diamide synthase: N018_07010.

Cobalamin biosynthesis, aerobic, uroporphyrinogen III => precorrin 2 => cobyrinate a,c-diamide (module M00925, partly present)
1. Uroporphyrinogen III => Precorrin 2. Reaction R03194 (N018_15955, N018_09810, N018_00310), as in step 6 of module M00846.
2. Precorrin 2 => Precorrin 3A. S-Adenosyl-L-methionine + Precorrin 2 <=> S-Adenosyl-L-homocysteine + Precorrin 3A + H+ (R03948, EC 2.1.1.130). Catalysed by precorrin-2/cobalt-factor-2 C20-methyltransferase: N018_22875.
3. Precorrin 3A => Precorrin 3B. Precorrin 3A + Oxygen + NADH + H+ <=> Precorrin 3B + NAD+ + H2O (R05217, EC 1.14.13.83). Catalysed by precorrin-3B synthase: N018_22885.
4. Precorrin 3B => Precorrin 4. S-Adenosyl-L-methionine + Precorrin 3B <=> S-Adenosyl-L-homocysteine + Precorrin 4 (R05180, EC 2.1.1.131). Catalysed by cobalt-precorrin 5A hydrolase / cobalt-factor III methyltransferase / precorrin-3B C17-methyltransferase: N018_22870.
5. Precorrin 4 => Precorrin 5. S-Adenosyl-L-methionine + Precorrin 4 <=> S-Adenosyl-L-homocysteine + Precorrin 5 (R05181, EC 2.1.1.133). Catalysed by precorrin-4/cobalt-precorrin-4 C11-methyltransferase: N018_11445.
6. Precorrin 5 => Precorrin 6X. Precorrin 6X + Acetate + S-Adenosyl-L-homocysteine <=> Precorrin 5 + S-Adenosyl-L-methionine + H2O (R05219, EC 2.1.1.152). Catalysed by precorrin-6A synthase: N018_15080.
7. Precorrin 6X => Precorrin 6Y. Precorrin 6Y + NADP+ <=> Precorrin 6X + NADPH + H+ (R05150, EC 1.3.1.54). Catalysed by precorrin-6A/cobalt-precorrin-6A reductase: N018_22900.
8. Precorrin 6Y => Precorrin 8X. 2 S-Adenosyl-L-methionine + Precorrin 6Y <=> 2 S-Adenosyl-L-homocysteine + Precorrin 8X + CO2 (R05149, EC 2.1.1.132). Catalysed by precorrin-6B C5,15-methyltransferase / cobalt-precorrin-6B C5,C15-methyltransferase: N018_22890.
9. Precorrin 8X <=> Hydrogenobyrinate (R05177, EC 5.4.99.61). Catalysed by precorrin-8X/cobalt-precorrin-8 methylmutase: cobH.
10. Hydrogenobyrinate => Hydrogenobyrinate a,c diamide. Hydrogenobyrinate + 2 L-Glutamine + 2 ATP + 2 H2O <=> Hydrogenobyrinate a,c diamide + 2 Orthophosphate + 2 L-Glutamate + 2 ADP (R05224, EC 6.3.5.9). Catalysed by cobyrinic acid a,c-diamide synthase: N018_07010.
11. Hydrogenobyrinate a,c diamide => Cob(II)yrinate a,c diamide. Hydrogenobyrinate a,c diamide + Cobalt ion + ATP + H2O <=> Cob(II)yrinate a,c diamide + Orthophosphate + ADP + H+ (R05227, EC 6.6.1.2). Catalysed by cobaltochelatase CobN: N018_11475.

Further reactions
- Coproporphyrin III => Fe-coproporphyrin III. Fe-coproporphyrin III + 2 H+ <=> Coproporphyrin III + Fe2+ (R11329, EC 4.99.1.9). Catalysed by protoporphyrin/coproporphyrin ferrochelatase: N018_20815.
- Cob(I)yrinate a,c diamide => Adenosyl cobyrinate a,c diamide. Cob(I)yrinate a,c diamide + ATP <=> Adenosyl cobyrinate a,c diamide + Triphosphate (R05220, EC 2.5.1.17). Catalysed by cob(I)alamin adenosyltransferase: N018_04770; cob(I)alamin adenosyltransferase: N018_07005.
- Uroporphyrinogen I => Coproporphyrinogen I. Uroporphyrinogen I <=> Coproporphyrinogen I + 4 CO2 (R04972, EC 4.1.1.37). Catalysed by uroporphyrinogen decarboxylase: hemE.
- Protoporphyrin => Magnesium protoporphyrin. ATP + Protoporphyrin + Magnesium cation + H2O <=> ADP + Orthophosphate + Magnesium protoporphyrin + 2 H+ (R03877, EC 6.6.1.1). Catalysed by magnesium chelatase subunit I: N018_11480.
- Fe2+ => Fe3+. Oxygen + 4 Fe2+ + 4 H+ <=> 4 Fe3+ + 2 H2O (R00078, EC 1.16.3.1). Catalysed by bacterioferritin: N018_23045, N018_06035, N018_03160.
- Heme => Heme O. Heme + H2O + trans,trans-Farnesyl diphosphate <=> Heme O + Diphosphate (R07411, EC 2.5.1.141). Catalysed by heme o synthase: N018_19925.
- Heme => Biliverdin-IX-delta + Fe2+. Heme + 3 Reduced acceptor + 3 Oxygen <=> Biliverdin-IX-delta + CO + Fe2+ + 3 Acceptor + 3 H2O (R11816, EC 1.14.99.58). Catalysed by heme oxygenase (biliverdin-IX-beta and delta-forming): N018_20130.
- Heme => Biliverdin-IX-beta + Fe2+. Heme + 3 Reduced acceptor + 3 Oxygen <=> Biliverdin-IX-beta + CO + Fe2+ + 3 Acceptor + 3 H2O (R11817, EC 1.14.99.58). Catalysed by heme oxygenase (biliverdin-IX-beta and delta-forming): N018_20130.
- Cob(I)alamin => Cobamide coenzyme. ATP + Cob(I)alamin <=> Triphosphate + Cobamide coenzyme (R01492, EC 2.5.1.17). Catalysed by cob(I)alamin adenosyltransferase: N018_04770; cob(I)alamin adenosyltransferase: N018_07005.
- Cobinamide => Adenosyl cobinamide. ATP + Cobinamide <=> Triphosphate + Adenosyl cobinamide (R07268, EC 2.5.1.17). Catalysed by cob(I)alamin adenosyltransferase: N018_04770; cob(I)alamin adenosyltransferase: N018_07005.

Modules complete in this genome
- Heme biosynthesis, plants and bacteria, glutamate => heme (M00121)
- Cobalamin biosynthesis, cobyrinate a,c-diamide => cobalamin (M00122)
- Siroheme biosynthesis, glutamyl-tRNA => siroheme (M00846)
